Morganella_morganii_subsp_morganii_KT (opencobra/cobratoolbox): Fatty acid synthesis
Organism: Morganella morganii
129 reactions and 9 genes.

1. 3-hydroxyacyl-[acyl-carrier-protein] dehydratase (n-C12:1) (3HAD121), EC 4.2.1.61
   (R)-3-hydroxy-cis-dodec-5-enoyl-[acyl-carrier protein] -> Water + trans-3-cis-5-dodecenoyl-[acyl-carrier protein]  (cytosol)

2. enoyl-[acyl-carrier-protein] reductase (NADH) (n-C12:1) (EAR121x), EC 1.3.1.9
   proton + Nicotinamide adenine dinucleotide - reduced + trans-3-cis-5-dodecenoyl-[acyl-carrier protein] -> Nicotinamide adenine dinucleotide + cis-dodec-5-enoyl-[acyl-carrier protein] (n-C12:1)  (cytosol)

3. 3-oxoacyl-[acyl-carrier-protein] synthase (n-C14:1) (3OAS141), EC 2.3.1.41
   proton + Malonyl-[acyl-carrier protein] + cis-dodec-5-enoyl-[acyl-carrier protein] (n-C12:1) -> acyl carrier protein + carbon dioxide + 3-oxo-cis-myristol-7-eoyl-[acyl-carrier protein]  (cytosol)

4. acyl-[acyl-carrier-protein] synthetase  (n-C12:0) (AACPS7), EC 6.2.1.
   acyl carrier protein + ATP + laurate -> Dodecanoyl-ACP (n-C12:0ACP) + AMP + Diphosphate  (cytosol)

5. 3-oxoacyl-[acyl-carrier-protein] synthase (n-C14:0) (3OAS140), EC 2.3.1.86
   proton + Malonyl-[acyl-carrier protein] + Dodecanoyl-ACP (n-C12:0ACP) -> acyl carrier protein + carbon dioxide + 3-Oxotetradecanoyl-[acyl-carrier protein]  (cytosol)
   Genes: (g.24411.CDS.2234 and g.24411.CDS.2581) or g.24411.CDS.297

6. 3-oxoacyl-[acyl-carrier-protein] reductase (n-C14:0) (3OAR140), EC 1.1.1.100, 2.3.1.-, 2.3.1.85
   proton + Nicotinamide adenine dinucleotide phosphate - reduced + 3-Oxotetradecanoyl-[acyl-carrier protein] <-> Nicotinamide adenine dinucleotide phosphate + (R)-3-Hydroxytetradecanoyl-[acyl-carrier protein]  (cytosol)
   Genes: g.24411.CDS.2315 or g.24411.CDS.3616

7. 3-hydroxyacyl-[acyl-carrier-protein] dehydratase (n-C14:0) (3HAD140), EC 2.3.1.-, 2.3.1.85, 2.3.1.86
   (R)-3-Hydroxytetradecanoyl-[acyl-carrier protein] -> Water + trans-Tetradec-2-enoyl-[acyl-carrier protein]  (cytosol)
   Genes: g.24411.CDS.664

8. enoyl-[acyl-carrier-protein] reductase (NADH) (n-C14:0) (EAR140x), EC 2.3.1.-
   proton + Nicotinamide adenine dinucleotide - reduced + trans-Tetradec-2-enoyl-[acyl-carrier protein] -> Nicotinamide adenine dinucleotide + Myristoyl-ACP (n-C14:0ACP)  (cytosol)
   Genes: g.24411.CDS.781

9. 3-oxoacyl-[acyl-carrier-protein] synthase (n-C16:0) (3OAS160), EC 2.3.1.86
   proton + Malonyl-[acyl-carrier protein] + Myristoyl-ACP (n-C14:0ACP) -> acyl carrier protein + carbon dioxide + 3-Oxohexadecanoyl-[acyl-carrier protein]  (cytosol)
   Genes: (g.24411.CDS.2234 and g.24411.CDS.2581) or g.24411.CDS.297

10. 3-oxoacyl-[acyl-carrier-protein] reductase (n-C16:0) (3OAR160), EC 1.1.1.100, 2.3.1.-, 2.3.1.85
   proton + Nicotinamide adenine dinucleotide phosphate - reduced + 3-Oxohexadecanoyl-[acyl-carrier protein] <-> Nicotinamide adenine dinucleotide phosphate + R-3-hydroxypalmitoyl-[acyl-carrier protein]  (cytosol)
   Genes: g.24411.CDS.2315 or g.24411.CDS.3616

11. 3-hydroxyacyl-[acyl-carrier-protein] dehydratase (n-C16:0) (3HAD160), EC 2.3.1.-, 2.3.1.85, 2.3.1.86
   R-3-hydroxypalmitoyl-[acyl-carrier protein] -> Water + trans-Hexadec-2-enoyl-[acyl-carrier protein]  (cytosol)
   Genes: g.24411.CDS.664

12. enoyl-[acyl-carrier-protein] reductase (NADH) (n-C16:0) (EAR160x), EC 1.3.1.9
   proton + Nicotinamide adenine dinucleotide - reduced + trans-Hexadec-2-enoyl-[acyl-carrier protein] -> Nicotinamide adenine dinucleotide + Palmitoyl-ACP (n-C16:0ACP)  (cytosol)
   Genes: g.24411.CDS.781

13. 3-oxoacyl-[acyl-carrier-protein] synthase (n-C18:0) (3OAS180), EC 2.3.1.41
   proton + Malonyl-[acyl-carrier protein] + Palmitoyl-ACP (n-C16:0ACP) -> acyl carrier protein + carbon dioxide + 3-Oxooctadecanoyl-[acyl-carrier protein]  (cytosol)
   Genes: g.24411.CDS.2581 and g.24411.CDS.2234

14. 3-oxoacyl-[acyl-carrier-protein] reductase (n-C18:0) (3OAR180), EC 1.1.1.100
   proton + Nicotinamide adenine dinucleotide phosphate - reduced + 3-Oxooctadecanoyl-[acyl-carrier protein] <-> Nicotinamide adenine dinucleotide phosphate + (R)-3-Hydroxyoctadecanoyl-[acyl-carrier protein]  (cytosol)
   Genes: g.24411.CDS.3616 or g.24411.CDS.2315

15. 3-hydroxyacyl-[acyl-carrier-protein] dehydratase (n-C18:0) (3HAD180), EC 2.3.1.-, 4.2.1.-, 4.2.1.61
   (R)-3-Hydroxyoctadecanoyl-[acyl-carrier protein] -> Water + trans-octadec-2-enoyl-[acyl-carrier protein]  (cytosol)

16. enoyl-[acyl-carrier-protein] reductase (NADH) (n-C18:0) (EAR180x), EC 1.3.1.9
   proton + Nicotinamide adenine dinucleotide - reduced + trans-octadec-2-enoyl-[acyl-carrier protein] -> Nicotinamide adenine dinucleotide + Octadecanoyl-ACP (n-C18:0ACP)  (cytosol)
   Genes: g.24411.CDS.781

17. 3-hydroxy-palmetoyl-ACP synthesis (KAS_HP)
   2 proton + Nicotinamide adenine dinucleotide phosphate - reduced + Malonyl-[acyl-carrier protein] + Myristoyl-ACP (n-C14:0ACP) -> Nicotinamide adenine dinucleotide phosphate + acyl carrier protein + R-3-hydroxypalmitoyl-[acyl-carrier protein] + carbon dioxide  (cytosol)

18. 3-hydroxyacyl-[acyl-carrier-protein] dehydratase (n-C14:1) (3HAD141), EC 4.2.1.61
   (R)-3-hydroxy-cis-myristol-7-eoyl-[acyl-carrier protein] -> Water + trans-3-cis-7-myristoleoyl-[acyl-carrier protein]  (cytosol)

19. enoyl-[acyl-carrier-protein] reductase (NADH) (n-C14:1) (EAR141x), EC 1.3.1.9
   proton + Nicotinamide adenine dinucleotide - reduced + trans-3-cis-7-myristoleoyl-[acyl-carrier protein] -> Nicotinamide adenine dinucleotide + cis-tetradec-7-enoyl-[acyl-carrier protein] (n-C14:1)  (cytosol)

20. 3-oxoacyl-[acyl-carrier-protein] synthase (n-C16:1) (3OAS161), EC 2.3.1.41
   proton + Malonyl-[acyl-carrier protein] + cis-tetradec-7-enoyl-[acyl-carrier protein] (n-C14:1) -> acyl carrier protein + carbon dioxide + 3-oxo-cis-palm-9-eoyl-[acyl-carrier protein]  (cytosol)

21. 3-hydroxyacyl-[acyl-carrier-protein] dehydratase (n-C16:1) (3HAD161), EC 4.2.1.61
   (R)-3-hydroxy-cis-palm-9-eoyl-[acyl-carrier protein] -> Water + trans-3-cis-9-palmitoleoyl-[acyl-carrier protein]  (cytosol)

22. enoyl-[acyl-carrier-protein] reductase (NADH) (n-C16:1) (EAR161x), EC 1.3.1.9
   proton + Nicotinamide adenine dinucleotide - reduced + trans-3-cis-9-palmitoleoyl-[acyl-carrier protein] -> Nicotinamide adenine dinucleotide + cis-hexadec-9-enoyl-[acyl-carrier protein] (n-C16:1)  (cytosol)

23. 3-oxoacyl-[acyl-carrier-protein] synthase (n-C18:1) (3OAS181), EC 2.3.1.179
   proton + Malonyl-[acyl-carrier protein] + cis-hexadec-9-enoyl-[acyl-carrier protein] (n-C16:1) -> acyl carrier protein + carbon dioxide + 3-oxo-cis-vacc-11-enoyl-[acyl-carrier protein]  (cytosol)

24. 3-hydroxyacyl-[acyl-carrier-protein] dehydratase (n-C18:1) (3HAD181), EC 4.2.1.61
   (R)-3-hydroxy-cis-vacc-11-enoyl-[acyl-carrier protein] -> Water + trans-3-cis-11-vacceoyl-[acyl-carrier protein]  (cytosol)

25. enoyl-[acyl-carrier-protein] reductase (NADH) (n-C18:1) (EAR181x), EC 1.3.1.9
   proton + Nicotinamide adenine dinucleotide - reduced + trans-3-cis-11-vacceoyl-[acyl-carrier protein] -> Nicotinamide adenine dinucleotide + cis-octadec-11-enoyl-[acyl-carrier protein] (n-C18:1)  (cytosol)

26. 3-oxoacyl-[acyl-carrier-protein] synthase (n-C12:1) (3OAS121), EC 2.3.1.41
   proton + Malonyl-[acyl-carrier protein] + cis-dec-3-enoyl-[acyl-carrier protein] (n-C10:1) -> acyl carrier protein + carbon dioxide + 3-oxo-cis-dodec-5-enoyl-[acyl-carrier protein]  (cytosol)

27. 2-methylpropionyl-ACPmalonyl-[acyl-carrier-protein] C-acyltransferase (decarboxylating) (3OAS2M3)
   proton + Malonyl-[acyl-carrier protein] + 2-methylpropionyl-ACP,isobutyryl-ACP -> acyl carrier protein + carbon dioxide + 4-methyl-3-oxo-pentanoyl-ACP  (cytosol)
   Genes: g.24411.CDS.2581 and g.24411.CDS.2234

28. 4-methyl-3-oxo-pentanoyl-ACPNADP+ oxidoreductase (3OAR4M5)
   proton + Nicotinamide adenine dinucleotide phosphate - reduced + 4-methyl-3-oxo-pentanoyl-ACP <-> Nicotinamide adenine dinucleotide phosphate + 4-methyl-3-hydroxy-pentanoyl-ACP  (cytosol)
   Genes: g.24411.CDS.2315 or g.24411.CDS.3616

29. 3-methylbutanoyl-ACPmalonyl-[acyl-carrier-protein] C-acyltransferase (decarboxylating) (3OAS3M4)
   proton + Malonyl-[acyl-carrier protein] + 3-methylbutanoyl-ACP,isovaleryl-ACP -> acyl carrier protein + carbon dioxide + 5-methyl-3-oxo-hexanoyl-ACP  (cytosol)
   Genes: g.24411.CDS.2234 and g.24411.CDS.2581

30. 5-methyl-3-oxo-hexanoyl-ACPNADP+ oxidoreductase (3OAR5M6)
   proton + Nicotinamide adenine dinucleotide phosphate - reduced + 5-methyl-3-oxo-hexanoyl-ACP <-> Nicotinamide adenine dinucleotide phosphate + 5-methyl-3-hydroxy-hexanoyl-ACP  (cytosol)
   Genes: g.24411.CDS.3616 or g.24411.CDS.2315

31. 5-methyl-3-hydroxy-hexanoyl-ACP hydro-lyase (3HAD5M6)
   5-methyl-3-hydroxy-hexanoyl-ACP -> Water + 5-methyl-trans-hex-2-enoyl-ACP  (cytosol)
   Genes: unknown gene

32. 5-methyl-trans-hex-2-enoyl-ACPNAD+ oxidoreductase (A-specific) (EAR5M6x)
   proton + Nicotinamide adenine dinucleotide - reduced + 5-methyl-trans-hex-2-enoyl-ACP -> Nicotinamide adenine dinucleotide + 5-methyl-hexanoyl-ACP  (cytosol)
   Genes: g.24411.CDS.781

33. 5-methyl-hexanoyl-ACPmalonyl-[acyl-carrier-protein] C-acyltransferase (decarboxylating) (3OAS5M6)
   proton + Malonyl-[acyl-carrier protein] + 5-methyl-hexanoyl-ACP -> acyl carrier protein + carbon dioxide + 7-methyl-3-oxo-octanoyl-ACP  (cytosol)
   Genes: g.24411.CDS.2581 and g.24411.CDS.2234

34. 7-methyl-3-oxo-octanoyl-ACPNADP+ oxidoreductase (3OAR7M8)
   proton + Nicotinamide adenine dinucleotide phosphate - reduced + 7-methyl-3-oxo-octanoyl-ACP <-> Nicotinamide adenine dinucleotide phosphate + 7-methyl-3-hydroxy-octanoyl-ACP  (cytosol)
   Genes: g.24411.CDS.3616 or g.24411.CDS.2315

35. 7-methyl-3-hydroxy-octanoyl-ACP hydro-lyase (3HAD7M8)
   7-methyl-3-hydroxy-octanoyl-ACP -> Water + 7-methyl-trans-oct-2-enoyl-ACP  (cytosol)
   Genes: unknown gene

36. 7-methyl-trans-oct-2-enoyl-ACPNAD+ oxidoreductase (A-specific) (EAR7M8x)
   proton + Nicotinamide adenine dinucleotide - reduced + 7-methyl-trans-oct-2-enoyl-ACP -> Nicotinamide adenine dinucleotide + 7-methyl-octanoyl-ACP  (cytosol)
   Genes: g.24411.CDS.781

37. 7-methyl-octanoyl-ACPmalonyl-[acyl-carrier-protein] C-acyltransferase (decarboxylating) (3OAS7M8)
   proton + Malonyl-[acyl-carrier protein] + 7-methyl-octanoyl-ACP -> acyl carrier protein + carbon dioxide + 9-methyl-3-oxo-decanoyl-ACP  (cytosol)
   Genes: g.24411.CDS.2234 and g.24411.CDS.2581

38. 9-methyl-3-oxo-decanoyl-ACPNADP+ oxidoreductase (3OAR9M10)
   proton + Nicotinamide adenine dinucleotide phosphate - reduced + 9-methyl-3-oxo-decanoyl-ACP <-> Nicotinamide adenine dinucleotide phosphate + 9-methyl-3-hydroxy-decanoyl-ACP  (cytosol)
   Genes: g.24411.CDS.2315 or g.24411.CDS.3616

39. 9-methyl-3-hydroxy-decanoyl-ACP hydro-lyase (3HAD9M10)
   9-methyl-3-hydroxy-decanoyl-ACP -> Water + 9-methyl-trans-dec-2-enoyl-ACP  (cytosol)
   Genes: unknown gene

40. 9-methyl-trans-dec-2-enoyl-ACPNAD+ oxidoreductase (A-specific) (EAR9M10x)
   proton + Nicotinamide adenine dinucleotide - reduced + 9-methyl-trans-dec-2-enoyl-ACP -> Nicotinamide adenine dinucleotide + 9-methyl-decanoyl-ACP  (cytosol)
   Genes: g.24411.CDS.781

41. 9-methyl-decanoyl-ACPmalonyl-[acyl-carrier-protein] C-acyltransferase (decarboxylating) (3OAS9M10)
   proton + Malonyl-[acyl-carrier protein] + 9-methyl-decanoyl-ACP -> acyl carrier protein + carbon dioxide + 11-methyl-3-oxo-dodecanoyl-ACP  (cytosol)
   Genes: g.24411.CDS.2234 and g.24411.CDS.2581

42. 11-methyl-3-oxo-dodecanoyl-ACPNADP+ oxidoreductase (3OAR11M12)
   proton + Nicotinamide adenine dinucleotide phosphate - reduced + 11-methyl-3-oxo-dodecanoyl-ACP <-> Nicotinamide adenine dinucleotide phosphate + 11-methyl-3-hydroxy-dodecanoyl-ACP  (cytosol)
   Genes: g.24411.CDS.2315 or g.24411.CDS.3616

43. 11-methyl-3-hydroxy-dodecanoyl-ACP hydro-lyase (3HAD11M12)
   11-methyl-3-hydroxy-dodecanoyl-ACP -> Water + 11-methyl-trans-dodec-2-enoyl-ACP  (cytosol)
   Genes: unknown gene

44. 11-methyl-trans-dodec-2-enoyl-ACPNAD+ oxidoreductase (A-specific) (EAR11M12x)
   proton + Nicotinamide adenine dinucleotide - reduced + 11-methyl-trans-dodec-2-enoyl-ACP -> Nicotinamide adenine dinucleotide + 11-methyl-dodecanoyl-ACP  (cytosol)
   Genes: g.24411.CDS.781

45. 11-methyl-dodecanoyl-ACPmalonyl-[acyl-carrier-protein] C-acyltransferase (decarboxylating) (3OAS11M12)
   proton + Malonyl-[acyl-carrier protein] + 11-methyl-dodecanoyl-ACP -> acyl carrier protein + carbon dioxide + 13-methyl-3-oxo-tetra-decanoyl-ACP  (cytosol)
   Genes: g.24411.CDS.2234 and g.24411.CDS.2581

46. 13-methyl-3-oxo-tetra-decanoyl-ACPNADP+ oxidoreductase (3OAR13M14)
   proton + Nicotinamide adenine dinucleotide phosphate - reduced + 13-methyl-3-oxo-tetra-decanoyl-ACP <-> Nicotinamide adenine dinucleotide phosphate + 13-methyl-3-hydroxy-tetra-decanoyl-ACP  (cytosol)
   Genes: g.24411.CDS.3616 or g.24411.CDS.2315

47. 13-methyl-3-hydroxy-tetra-decanoyl-ACP hydro-lyase (3HAD13M14)
   13-methyl-3-hydroxy-tetra-decanoyl-ACP -> Water + 13-methyl-trans-tetra-dec-2-enoyl-ACP  (cytosol)
   Genes: unknown gene

48. 13-methyl-trans-tetra-dec-2-enoyl-ACPNAD+ oxidoreductase (A-specific) (EAR13M14x)
   proton + Nicotinamide adenine dinucleotide - reduced + 13-methyl-trans-tetra-dec-2-enoyl-ACP -> Nicotinamide adenine dinucleotide + 13-methyl-tetra-decanoyl-ACP  (cytosol)
   Genes: g.24411.CDS.781

49. 13-methyl-tetra-decanoyl-ACPmalonyl-[acyl-carrier-protein] C-acyltransferase (decarboxylating) (3OAS13M14)
   proton + Malonyl-[acyl-carrier protein] + 13-methyl-tetra-decanoyl-ACP -> acyl carrier protein + carbon dioxide + 15-methyl-3-oxo-hexa-decanoyl-ACP  (cytosol)
   Genes: g.24411.CDS.2581 and g.24411.CDS.2234

50. 15-methyl-3-oxo-hexa-decanoyl-ACPNADP+ oxidoreductase (3OAR15M16)
   proton + Nicotinamide adenine dinucleotide phosphate - reduced + 15-methyl-3-oxo-hexa-decanoyl-ACP <-> Nicotinamide adenine dinucleotide phosphate + 15-methyl-3-hydroxy-hexa-decanoyl-ACP  (cytosol)
   Genes: g.24411.CDS.3616 or g.24411.CDS.2315

51. 15-methyl-3-hydroxy-hexa-decanoyl-ACP hydro-lyase (3HAD15M16)
   15-methyl-3-hydroxy-hexa-decanoyl-ACP -> Water + 15-methyl-trans-hexa-dec-2-enoyl-ACP  (cytosol)
   Genes: unknown gene

52. 15-methyl-trans-hexa-dec-2-enoyl-ACPNAD+ oxidoreductase (A-specific) (EAR15M16x)
   proton + Nicotinamide adenine dinucleotide - reduced + 15-methyl-trans-hexa-dec-2-enoyl-ACP -> Nicotinamide adenine dinucleotide + 15-methyl-hexa-decanoyl-ACP  (cytosol)
   Genes: g.24411.CDS.781

53. 4-methyl-3-oxo-hexanoyl-ACPmalonyl-[acyl-carrier-protein] C-acyltransferase (decarboxylating) (3OAS4M3O6)
   proton + 2-methylbutanoyl-ACP,2-methylbutyryl-ACP + Malonyl-[acyl-carrier protein] -> acyl carrier protein + carbon dioxide + 4-methyl-3-oxo-hexanoyl-ACP  (cytosol)
   Genes: g.24411.CDS.2234 and g.24411.CDS.2581

54. 4-methyl-3-oxo-hexanoyl-ACPNADP+ oxidoreductase (3OAR4M6)
   proton + Nicotinamide adenine dinucleotide phosphate - reduced + 4-methyl-3-oxo-hexanoyl-ACP <-> Nicotinamide adenine dinucleotide phosphate + 4-methyl-3-hydroxy-hexanoyl-ACP  (cytosol)
   Genes: g.24411.CDS.2315 or g.24411.CDS.3616

55. 4-methyl-3-hydroxy-hexanoyl-ACP hydro-lyase (3HAD4M6)
   4-methyl-3-hydroxy-hexanoyl-ACP -> Water + 4-methyl-trans-hex-2-enoyl-ACP  (cytosol)
   Genes: unknown gene

56. 4-methyl-trans-hex-2-enoyl-ACPNAD+ oxidoreductase (A-specific) (EAR4M6x)
   proton + Nicotinamide adenine dinucleotide - reduced + 4-methyl-trans-hex-2-enoyl-ACP -> Nicotinamide adenine dinucleotide + 4-methyl-hexanoyl-ACP  (cytosol)
   Genes: g.24411.CDS.781

57. 4-methyl-hexanoyl-ACPmalonyl-[acyl-carrier-protein] C-acyltransferase (decarboxylating) (3OAS4M6)
   proton + Malonyl-[acyl-carrier protein] + 4-methyl-hexanoyl-ACP -> acyl carrier protein + carbon dioxide + 6-methyl-3-oxo-octanoyl-ACP  (cytosol)
   Genes: g.24411.CDS.2234 and g.24411.CDS.2581

58. 6-methyl-3-oxo-octanoyl-ACPNADP+ oxidoreductase (3OAR6M8)
   proton + Nicotinamide adenine dinucleotide phosphate - reduced + 6-methyl-3-oxo-octanoyl-ACP <-> Nicotinamide adenine dinucleotide phosphate + 6-methyl-3-hydroxy-octanoyl-ACP  (cytosol)
   Genes: g.24411.CDS.2315 or g.24411.CDS.3616

59. 6-methyl-3-hydroxy-octanoyl-ACP hydro-lyase (3HAD6M8)
   6-methyl-3-hydroxy-octanoyl-ACP -> Water + 6-methyl-trans-oct-2-enoyl-ACP  (cytosol)
   Genes: unknown gene

60. 6-methyl-trans-oct-2-enoyl-ACPNAD+ oxidoreductase (A-specific) (EAR6M8x)
   proton + Nicotinamide adenine dinucleotide - reduced + 6-methyl-trans-oct-2-enoyl-ACP -> Nicotinamide adenine dinucleotide + 6-methyl-octanoyl-ACP  (cytosol)
   Genes: g.24411.CDS.781

61. 6-methyl-octanoyl-ACPmalonyl-[acyl-carrier-protein] C-acyltransferase (decarboxylating) (3OAS6M8)
   proton + Malonyl-[acyl-carrier protein] + 6-methyl-octanoyl-ACP -> acyl carrier protein + carbon dioxide + 8-methyl-3-oxo-decanoyl-ACP  (cytosol)
   Genes: g.24411.CDS.2581 and g.24411.CDS.2234

62. 8-methyl-3-oxo-decanoyl-ACPNADP+ oxidoreductase (3OAR8M10)
   proton + Nicotinamide adenine dinucleotide phosphate - reduced + 8-methyl-3-oxo-decanoyl-ACP <-> Nicotinamide adenine dinucleotide phosphate + 8-methyl-3-hydroxy-decanoyl-ACP  (cytosol)
   Genes: g.24411.CDS.2315 or g.24411.CDS.3616

63. 8-methyl-3-hydroxy-decanoyl-ACP hydro-lyase (3HAD8M10)
   8-methyl-3-hydroxy-decanoyl-ACP -> Water + 8-methyl-trans-dec-2-enoyl-ACP  (cytosol)
   Genes: unknown gene

64. 8-methyl-trans-dec-2-enoyl-ACPNAD+ oxidoreductase (A-specific) (EAR8M10x)
   proton + Nicotinamide adenine dinucleotide - reduced + 8-methyl-trans-dec-2-enoyl-ACP -> Nicotinamide adenine dinucleotide + 8-methyl-decanoyl-ACP  (cytosol)
   Genes: g.24411.CDS.781

65. 8-methyl-decanoyl-ACPmalonyl-[acyl-carrier-protein] C-acyltransferase (decarboxylating) (3OAS8M10)
   proton + Malonyl-[acyl-carrier protein] + 8-methyl-decanoyl-ACP -> acyl carrier protein + carbon dioxide + 10-methyl-3-oxo-dodecanoyl-ACP  (cytosol)
   Genes: g.24411.CDS.2234 and g.24411.CDS.2581

66. 10-methyl-3-oxo-dodecanoyl-ACPNADP+ oxidoreductase (3OAR10M12)
   proton + Nicotinamide adenine dinucleotide phosphate - reduced + 10-methyl-3-oxo-dodecanoyl-ACP <-> Nicotinamide adenine dinucleotide phosphate + 10-methyl-3-hydroxy-dodecanoyl-ACP  (cytosol)
   Genes: g.24411.CDS.2315 or g.24411.CDS.3616

67. 10-methyl-3-hydroxy-dodecanoyl-ACP hydro-lyase (3HAD10M12)
   10-methyl-3-hydroxy-dodecanoyl-ACP -> Water + 10-methyl-trans-dodec-2-enoyl-ACP  (cytosol)
   Genes: unknown gene

68. 10-methyl-trans-dodec-2-enoyl-ACPNAD+ oxidoreductase (A-specific) (EAR10M12x)
   proton + Nicotinamide adenine dinucleotide - reduced + 10-methyl-trans-dodec-2-enoyl-ACP -> Nicotinamide adenine dinucleotide + 10-methyl-dodecanoyl-ACP  (cytosol)
   Genes: g.24411.CDS.781

69. 10-methyl-dodecanoyl-ACPmalonyl-[acyl-carrier-protein] C-acyltransferase (decarboxylating) (3OAS10M12)
   proton + Malonyl-[acyl-carrier protein] + 10-methyl-dodecanoyl-ACP -> acyl carrier protein + carbon dioxide + 12-methyl-3-oxo-tetra-decanoyl-ACP  (cytosol)
   Genes: g.24411.CDS.2581 and g.24411.CDS.2234

70. 12-methyl-3-oxo-tetra-decanoyl-ACPNADP+ oxidoreductase (3OAR12M14)
   proton + Nicotinamide adenine dinucleotide phosphate - reduced + 12-methyl-3-oxo-tetra-decanoyl-ACP <-> Nicotinamide adenine dinucleotide phosphate + 12-methyl-3-hydroxy-tetra-decanoyl-ACP  (cytosol)
   Genes: g.24411.CDS.2315 or g.24411.CDS.3616

71. 12-methyl-3-hydroxy-tetra-decanoyl-ACP hydro-lyase (3HAD12M14)
   12-methyl-3-hydroxy-tetra-decanoyl-ACP -> Water + 12-methyl-trans-tetra-dec-2-enoyl-ACP  (cytosol)
   Genes: unknown gene

72. 12-methyl-trans-tetra-dec-2-enoyl-ACPNAD+ oxidoreductase (A-specific) (EAR12M14x)
   proton + Nicotinamide adenine dinucleotide - reduced + 12-methyl-trans-tetra-dec-2-enoyl-ACP -> Nicotinamide adenine dinucleotide + 12-methyl-tetra-decanoyl-ACP  (cytosol)
   Genes: g.24411.CDS.781

73. 12-methyl-tetra-decanoyl-ACPmalonyl-[acyl-carrier-protein] C-acyltransferase (decarboxylating) (3OAS12M14)
   proton + Malonyl-[acyl-carrier protein] + 12-methyl-tetra-decanoyl-ACP -> acyl carrier protein + carbon dioxide + 14-methyl-3-oxo-hexa-decanoyl-ACP  (cytosol)
   Genes: g.24411.CDS.2234 and g.24411.CDS.2581

74. 14-methyl-3-oxo-hexa-decanoyl-ACPNADP+ oxidoreductase (3OAR14M16)
   proton + Nicotinamide adenine dinucleotide phosphate - reduced + 14-methyl-3-oxo-hexa-decanoyl-ACP <-> Nicotinamide adenine dinucleotide phosphate + 14-methyl-3-hydroxy-hexa-decanoyl-ACP  (cytosol)
   Genes: g.24411.CDS.3616 or g.24411.CDS.2315

75. 14-methyl-3-hydroxy-hexa-decanoyl-ACP hydro-lyase (3HAD14M16)
   14-methyl-3-hydroxy-hexa-decanoyl-ACP -> Water + 14-methyl-trans-hexa-dec-2-enoyl-ACP  (cytosol)
   Genes: unknown gene

76. 14-methyl-trans-hexa-dec-2-enoyl-ACPNAD+ oxidoreductase (A-specific) (EAR14M16x)
   proton + Nicotinamide adenine dinucleotide - reduced + 14-methyl-trans-hexa-dec-2-enoyl-ACP -> Nicotinamide adenine dinucleotide + 14-methyl-hexa-decanoyl-ACP  (cytosol)
   Genes: g.24411.CDS.781

77. 10-methyl-trans-undec-2-enoyl-ACPNAD+ oxidoreductase (A-specific) (EAR10M11x)
   proton + Nicotinamide adenine dinucleotide - reduced + 10-methyl-trans-undec-2-enoyl-ACP -> Nicotinamide adenine dinucleotide + 10-methyl-undecanoyl-ACP  (cytosol)
   Genes: g.24411.CDS.781

78. 10-methyl-undecanoyl-ACPmalonyl-[acyl-carrier-protein] C-acyltransferase (decarboxylating) (3OAS10M11)
   proton + Malonyl-[acyl-carrier protein] + 10-methyl-undecanoyl-ACP -> acyl carrier protein + carbon dioxide + 12-methyl-3-oxo-tridecanoyl-ACP  (cytosol)
   Genes: g.24411.CDS.2581 and g.24411.CDS.2234

79. 12-methyl-3-oxo-tridecanoyl-ACPNADP+ oxidoreductase (3OAR12M13)
   proton + Nicotinamide adenine dinucleotide phosphate - reduced + 12-methyl-3-oxo-tridecanoyl-ACP <-> Nicotinamide adenine dinucleotide phosphate + 12-methyl-3-hydroxy-tridecanoyl-ACP  (cytosol)
   Genes: g.24411.CDS.3616 or g.24411.CDS.2315

80. 12-methyl-trans-tridec-2-enoyl-ACPNAD+ oxidoreductase (A-specific) (EAR12M13x)
   proton + Nicotinamide adenine dinucleotide - reduced + 12-methyl-trans-tridec-2-enoyl-ACP -> Nicotinamide adenine dinucleotide + 12-methyl-tridecanoyl-ACP  (cytosol)
   Genes: g.24411.CDS.781

81. 12-methyl-tridecanoyl-ACPmalonyl-[acyl-carrier-protein] C-acyltransferase (decarboxylating) (3OAS12M13)
   proton + Malonyl-[acyl-carrier protein] + 12-methyl-tridecanoyl-ACP -> acyl carrier protein + carbon dioxide + 14-methyl-3-oxo-pentadecanoyl-ACP  (cytosol)
   Genes: g.24411.CDS.2234 and g.24411.CDS.2581

82. 14-methyl-3-oxo-pentadecanoyl-ACPNADP+ oxidoreductase (3OAR14M15)
   proton + Nicotinamide adenine dinucleotide phosphate - reduced + 14-methyl-3-oxo-pentadecanoyl-ACP <-> Nicotinamide adenine dinucleotide phosphate + 14-methyl-3-hydroxy-pentadecanoyl-ACP  (cytosol)
   Genes: g.24411.CDS.2315 or g.24411.CDS.3616

83. 14-methyl-trans-pentadec-2-enoyl-ACPNAD+ oxidoreductase (A-specific) (EAR14M15x)
   proton + Nicotinamide adenine dinucleotide - reduced + 14-methyl-trans-pentadec-2-enoyl-ACP -> Nicotinamide adenine dinucleotide + 14-methyl-pentadecanoyl-ACP  (cytosol)
   Genes: g.24411.CDS.781

84. 4-methyl-trans-pent-2-enoyl-ACPNAD+ oxidoreductase (A-specific) (EAR4M5x)
   proton + Nicotinamide adenine dinucleotide - reduced + 4-methyl-trans-pent-2-enoyl-ACP -> Nicotinamide adenine dinucleotide + 4-methyl-pentanoyl-ACP  (cytosol)
   Genes: g.24411.CDS.781

85. 4-methyl-pentanoyl-ACPmalonyl-[acyl-carrier-protein] C-acyltransferase (decarboxylating) (3OAS4M5)
   proton + Malonyl-[acyl-carrier protein] + 4-methyl-pentanoyl-ACP -> acyl carrier protein + carbon dioxide + 6-methyl-3-oxo-heptanoyl-ACP  (cytosol)
   Genes: g.24411.CDS.2234 and g.24411.CDS.2581

86. 6-methyl-3-oxo-heptanoyl-ACPNADP+ oxidoreductase (3OAR6M7)
   proton + Nicotinamide adenine dinucleotide phosphate - reduced + 6-methyl-3-oxo-heptanoyl-ACP <-> Nicotinamide adenine dinucleotide phosphate + 6-methyl-3-hydroxy-heptanoyl-ACP  (cytosol)
   Genes: g.24411.CDS.3616 or g.24411.CDS.2315

87. 6-methyl-trans-hept-2-enoyl-ACPNAD+ oxidoreductase (A-specific) (EAR6M7x)
   proton + Nicotinamide adenine dinucleotide - reduced + 6-methyl-trans-hept-2-enoyl-ACP -> Nicotinamide adenine dinucleotide + 6-methyl-heptanoyl-ACP  (cytosol)
   Genes: g.24411.CDS.781

88. 6-methyl-heptanoyl-ACPmalonyl-[acyl-carrier-protein] C-acyltransferase (decarboxylating) (3OAS6M7)
   proton + Malonyl-[acyl-carrier protein] + 6-methyl-heptanoyl-ACP -> acyl carrier protein + carbon dioxide + 8-methyl-3-oxo-nonanoyl-ACP  (cytosol)
   Genes: g.24411.CDS.2234 and g.24411.CDS.2581

89. 8-methyl-3-oxo-nonanoyl-ACPNADP+ oxidoreductase (3OAR8M9)
   proton + Nicotinamide adenine dinucleotide phosphate - reduced + 8-methyl-3-oxo-nonanoyl-ACP <-> Nicotinamide adenine dinucleotide phosphate + 8-methyl-3-hydroxy-nonanoyl-ACP  (cytosol)
   Genes: g.24411.CDS.3616 or g.24411.CDS.2315

90. 8-methyl-trans-non-2-enoyl-ACPNAD+ oxidoreductase (A-specific) (EAR8M9x)
   proton + Nicotinamide adenine dinucleotide - reduced + 8-methyl-trans-non-2-enoyl-ACP -> Nicotinamide adenine dinucleotide + 8-methyl-nonanoyl-ACP  (cytosol)
   Genes: g.24411.CDS.781

91. 8-methyl-nonanoyl-ACPmalonyl-[acyl-carrier-protein] C-acyltransferase (decarboxylating) (3OAS8M9)
   proton + Malonyl-[acyl-carrier protein] + 8-methyl-nonanoyl-ACP -> acyl carrier protein + carbon dioxide + 10-methyl-3-oxo-undecanoyl-ACP  (cytosol)
   Genes: g.24411.CDS.2234 and g.24411.CDS.2581

92. 10-methyl-3-oxo-undecanoyl-ACPNADP+ oxidoreductase (3OAR10M11)
   proton + Nicotinamide adenine dinucleotide phosphate - reduced + 10-methyl-3-oxo-undecanoyl-ACP <-> Nicotinamide adenine dinucleotide phosphate + 10-methyl-3-hydroxy-undecanoyl-ACP  (cytosol)
   Genes: g.24411.CDS.2315 or g.24411.CDS.3616

93. 3-hydroxyacyl-CoA dehydratase (3-hydroxyisobutyryl-CoA) (ECOAH12), EC 4.2.1.17
   Water + 2-Methylprop-2-enoyl-CoA -> (S)-3-Hydroxyisobutyryl-CoA  (cytosol)
   Genes: g.24411.CDS.3335 or g.24411.CDS.751

94. 2-Methylprop-2-enoyl-CoA (2-Methylbut-2-enoyl-CoA) (ECOAH9)
   Water + 2-methylcrotonoyl-CoA(4-) <-> (2S,3S)-3-hydroxy-2-methylbutanoyl-CoA(4-)  (cytosol)
   Genes: g.24411.CDS.751 or g.24411.CDS.3335

95. 3-hydroxyacyl-CoA dehydrogenase (2-Methylacetoacetyl-CoA) (HACD9), EC 1.1.1.178, 1.1.1.35
   Nicotinamide adenine dinucleotide + (2S,3S)-3-hydroxy-2-methylbutanoyl-CoA(4-) <-> proton + Nicotinamide adenine dinucleotide - reduced + 2-methylacetoacetyl-CoA(4-)  (cytosol)
   Genes: (unknown gene and (g.24411.CDS.3335 or g.24411.CDS.751)) or (g.24411.CDS.751 or g.24411.CDS.3335)

96. 3-hydroxyacyl-CoA dehydrogenase (acetoacetyl-CoA) (HACD1), EC 1.1.1.35
   proton + Nicotinamide adenine dinucleotide - reduced + Acetoacetyl-CoA <-> Nicotinamide adenine dinucleotide + (S)-3-hydroxybutanoyl-CoA(4-)  (cytosol)
   Genes: (unknown gene and (g.24411.CDS.751 or g.24411.CDS.3335)) or (g.24411.CDS.751 or g.24411.CDS.3335)

97. 3-hydroxyacyl-CoA dehydratase (3-hydroxybutanoyl-CoA) (ECOAH1), EC 4.2.1.150, 4.2.1.17, 4.2.1.55
   (S)-3-hydroxybutanoyl-CoA(4-) <-> Water + crotonoyl-CoA(4-)  (cytosol)
   Genes: g.24411.CDS.3335 or g.24411.CDS.751

98. 3-hydroxyacyl-CoA dehydrogenase (3-oxohexanoyl-CoA) (HACD2), EC 1.1.1.211, 1.1.1.35
   proton + Nicotinamide adenine dinucleotide - reduced + 3-Oxohexanoyl-CoA <-> Nicotinamide adenine dinucleotide + (S)-3-Hydroxyhexanoyl-CoA  (cytosol)
   Genes: (unknown gene and (g.24411.CDS.751 or g.24411.CDS.3335)) or (g.24411.CDS.3335 or g.24411.CDS.751)

99. 3-hydroxyacyl-CoA dehydrogenase (3-oxooctanoyl-CoA) (HACD3), EC 1.1.1.211, 1.1.1.35
   proton + Nicotinamide adenine dinucleotide - reduced + 3-Oxooctanoyl-CoA <-> Nicotinamide adenine dinucleotide + (S)-3-Hydroxyoctanoyl-CoA  (cytosol)
   Genes: (unknown gene and (g.24411.CDS.3335 or g.24411.CDS.751)) or (g.24411.CDS.751 or g.24411.CDS.3335)

100. 3-hydroxyacyl-CoA dehydratase (3-hydroxyoctanoyl-CoA) (ECOAH3), EC 4.2.1.17, 4.2.1.74
   (S)-3-Hydroxyoctanoyl-CoA <-> Water + trans-Oct-2-enoyl-CoA  (cytosol)
   Genes: g.24411.CDS.3335 or g.24411.CDS.751

101. 3-hydroxyacyl-CoA dehydrogenase (3-oxodecanoyl-CoA) (HACD4), EC 1.1.1.211, 1.1.1.35
   proton + Nicotinamide adenine dinucleotide - reduced + 3-Oxodecanoyl-CoA <-> Nicotinamide adenine dinucleotide + (S)-3-Hydroxydecanoyl-CoA  (cytosol)
   Genes: ((g.24411.CDS.751 or g.24411.CDS.3335) and unknown gene) or (g.24411.CDS.3335 or g.24411.CDS.751)

102. 3-hydroxyacyl-CoA dehydratase (3-hydroxydecanoyl-CoA) (ECOAH4), EC 4.2.1.17, 4.2.1.74
   (S)-3-Hydroxydecanoyl-CoA <-> Water + trans-Dec-2-enoyl-CoA  (cytosol)
   Genes: g.24411.CDS.3335 or g.24411.CDS.751

103. 3-hydroxyacyl-CoA dehydrogenase (3-oxododecanoyl-CoA) (HACD5), EC 1.1.1.211, 1.1.1.35
   proton + Nicotinamide adenine dinucleotide - reduced + 3-Oxododecanoyl-CoA <-> Nicotinamide adenine dinucleotide + (S)-3-Hydroxydodecanoyl-CoA  (cytosol)
   Genes: ((g.24411.CDS.751 or g.24411.CDS.3335) and unknown gene) or (g.24411.CDS.751 or g.24411.CDS.3335)

104. 3-hydroxyacyl-CoA dehydratase (3-hydroxydodecanoyl-CoA) (ECOAH5), EC 4.2.1.17, 4.2.1.74
   (S)-3-Hydroxydodecanoyl-CoA <-> Water + trans-Dodec-2-enoyl-CoA  (cytosol)
   Genes: g.24411.CDS.751 or g.24411.CDS.3335

105. 3-hydroxyacyl-CoA dehydrogenase (3-oxotetradecanoyl-CoA) (HACD6), EC 1.1.1.211, 1.1.1.35
   proton + Nicotinamide adenine dinucleotide - reduced + 3-Oxotetradecanoyl-CoA <-> Nicotinamide adenine dinucleotide + (S)-3-Hydroxytetradecanoyl-CoA  (cytosol)
   Genes: (unknown gene and (g.24411.CDS.751 or g.24411.CDS.3335)) or (g.24411.CDS.3335 or g.24411.CDS.751)

106. 3-hydroxyacyl-CoA dehydratase (3-hydroxytetradecanoyl-CoA) (ECOAH6), EC 4.2.1.17, 4.2.1.74
   (S)-3-Hydroxytetradecanoyl-CoA <-> Water + trans-Tetradec-2-enoyl-CoA  (cytosol)
   Genes: g.24411.CDS.3335 or g.24411.CDS.751

107. 3-hydroxyacyl-CoA dehydrogenase (3-oxohexadecanoyl-CoA) (HACD7), EC 1.1.1.211, 1.1.1.35
   proton + Nicotinamide adenine dinucleotide - reduced + 3-oxopalmitoyl-CoA(4-) <-> Nicotinamide adenine dinucleotide + (S)-3-Hydroxyhexadecanoyl-CoA  (cytosol)
   Genes: ((g.24411.CDS.751 or g.24411.CDS.3335) and unknown gene) or (g.24411.CDS.751 or g.24411.CDS.3335)

108. 3-hydroxyacyl-CoA dehydratase (3-hydroxyhexadecanoyl-CoA) (ECOAH7), EC 4.2.1.17, 4.2.1.74
   (S)-3-Hydroxyhexadecanoyl-CoA <-> Water + trans-Hexadec-2-enoyl-CoA  (cytosol)
   Genes: g.24411.CDS.3335 or g.24411.CDS.751

109. 3-hydroxyadipyl-CoA dehydrogenase (NADH) (HADPCOADH3), EC 1.1.1.157, 1.1.1.35
   Nicotinamide adenine dinucleotide + (3S)-3-Hydroxyadipyl-CoA -> proton + Nicotinamide adenine dinucleotide - reduced + 3-Oxoadipyl-CoA  (cytosol)
   Genes: ((g.24411.CDS.751 or g.24411.CDS.3335) and unknown gene) or (g.24411.CDS.3335 or g.24411.CDS.751)

110. beta-ketoacyl-ACP synthase (KAS14), EC 2.3.1.-, 2.3.1.179, 2.3.1.180
   proton + Malonyl-[acyl-carrier protein] + Acetyl-ACP -> acyl carrier protein + carbon dioxide + Acetoacetyl-ACP  (cytosol)
   Genes: (g.24411.CDS.2581 and g.24411.CDS.2234) or g.24411.CDS.297

111. 3-oxoacyl-[acyl-carrier-protein] reductase (n-C4:0) (3OAR40), EC 1.1.1.100
   proton + Nicotinamide adenine dinucleotide phosphate - reduced + Acetoacetyl-ACP <-> Nicotinamide adenine dinucleotide phosphate + (3R)-3-Hydroxyacyl-[acyl-carrier protein]  (cytosol)
   Genes: g.24411.CDS.2315 or g.24411.CDS.3616

112. 3-hydroxyacyl-[acyl-carrier-protein] dehydratase (n-C4:0) (3HAD40), EC 4.2.1.58
   (3R)-3-Hydroxyacyl-[acyl-carrier protein] -> Water + But-2-enoyl-[acyl-carrier protein]  (cytosol)
   Genes: g.24411.CDS.664

113. enoyl-[acyl-carrier-protein] reductase (NADH) (n-C4:0) (EAR40x), EC 2.3.1.-
   proton + Nicotinamide adenine dinucleotide - reduced + But-2-enoyl-[acyl-carrier protein] -> Nicotinamide adenine dinucleotide + Butyryl-ACP (n-C4:0ACP)  (cytosol)
   Genes: g.24411.CDS.781

114. 3-oxoacyl-[acyl-carrier-protein] synthase (n-C6:0) (3OAS60), EC 2.3.1.86
   proton + Malonyl-[acyl-carrier protein] + Butyryl-ACP (n-C4:0ACP) -> acyl carrier protein + carbon dioxide + 3-Oxohexanoyl-[acyl-carrier protein]  (cytosol)
   Genes: (g.24411.CDS.2581 and g.24411.CDS.2234) or g.24411.CDS.297

115. 3-oxoacyl-[acyl-carrier-protein] reductase (n-C6:0) (3OAR60), EC 1.1.1.100, 2.3.1.-, 2.3.1.85
   proton + Nicotinamide adenine dinucleotide phosphate - reduced + 3-Oxohexanoyl-[acyl-carrier protein] <-> Nicotinamide adenine dinucleotide phosphate + (R)-3-Hydroxyhexanoyl-[acyl-carrier protein]  (cytosol)
   Genes: g.24411.CDS.2315 or g.24411.CDS.3616

116. 3-hydroxyacyl-[acyl-carrier-protein] dehydratase (n-C6:0) (3HAD60), EC 2.3.1.-, 2.3.1.85, 2.3.1.86
   (R)-3-Hydroxyhexanoyl-[acyl-carrier protein] -> Water + trans-Hex-2-enoyl-[acyl-carrier protein]  (cytosol)
   Genes: g.24411.CDS.664

117. enoyl-[acyl-carrier-protein] reductase (NADH) (n-C6:0) (EAR60x), EC 2.3.1.-
   proton + Nicotinamide adenine dinucleotide - reduced + trans-Hex-2-enoyl-[acyl-carrier protein] -> Nicotinamide adenine dinucleotide + Hexanoyl-ACP (n-C6:0ACP)  (cytosol)
   Genes: g.24411.CDS.781

118. 3-oxoacyl-[acyl-carrier-protein] synthase (n-C8:0) (3OAS80), EC 2.3.1.86
   proton + Malonyl-[acyl-carrier protein] + Hexanoyl-ACP (n-C6:0ACP) -> acyl carrier protein + carbon dioxide + 3-Oxooctanoyl-[acyl-carrier protein]  (cytosol)
   Genes: (g.24411.CDS.2234 and g.24411.CDS.2581) or g.24411.CDS.297

119. 3-oxoacyl-[acyl-carrier-protein] reductase (n-C8:0) (3OAR80), EC 1.1.1.100, 2.3.1.-, 2.3.1.85
   proton + Nicotinamide adenine dinucleotide phosphate - reduced + 3-Oxooctanoyl-[acyl-carrier protein] <-> Nicotinamide adenine dinucleotide phosphate + (R)-3-Hydroxyoctanoyl-[acyl-carrier protein]  (cytosol)
   Genes: g.24411.CDS.2315 or g.24411.CDS.3616

120. 3-hydroxyacyl-[acyl-carrier-protein] dehydratase (n-C8:0) (3HAD80), EC 2.3.1.-, 2.3.1.85, 2.3.1.86
   (R)-3-Hydroxyoctanoyl-[acyl-carrier protein] -> Water + trans-Oct-2-enoyl-[acyl-carrier protein]  (cytosol)
   Genes: g.24411.CDS.664

121. enoyl-[acyl-carrier-protein] reductase (NADH) (n-C8:0) (EAR80x), EC 2.3.1.-
   proton + Nicotinamide adenine dinucleotide - reduced + trans-Oct-2-enoyl-[acyl-carrier protein] -> Nicotinamide adenine dinucleotide + Octanoyl-ACP (n-C8:0ACP)  (cytosol)
   Genes: g.24411.CDS.781

122. 3-oxoacyl-[acyl-carrier-protein] synthase (n-C10:0) (3OAS100), EC 2.3.1.86
   proton + Malonyl-[acyl-carrier protein] + Octanoyl-ACP (n-C8:0ACP) -> acyl carrier protein + carbon dioxide + 3-Oxodecanoyl-[acyl-carrier protein]  (cytosol)
   Genes: (g.24411.CDS.2234 and g.24411.CDS.2581) or g.24411.CDS.297

123. 3-oxoacyl-[acyl-carrier-protein] reductase (n-C10:0) (3OAR100), EC 1.1.1.100, 2.3.1.-, 2.3.1.85
   proton + Nicotinamide adenine dinucleotide phosphate - reduced + 3-Oxodecanoyl-[acyl-carrier protein] <-> Nicotinamide adenine dinucleotide phosphate + (R)-3-Hydroxydecanoyl-[acyl-carrier protein]  (cytosol)
   Genes: g.24411.CDS.2315 or g.24411.CDS.3616

124. 3-hydroxyacyl-[acyl-carrier-protein] dehydratase (n-C10:0) (3HAD100), EC 2.3.1.-, 2.3.1.85, 2.3.1.86
   (R)-3-Hydroxydecanoyl-[acyl-carrier protein] -> Water + trans-Dec-2-enoyl-[acyl-carrier protein]  (cytosol)
   Genes: g.24411.CDS.664 or g.24411.CDS.664

125. enoyl-[acyl-carrier-protein] reductase (NADH) (n-C10:0) (EAR100x), EC 2.3.1.-
   proton + Nicotinamide adenine dinucleotide - reduced + trans-Dec-2-enoyl-[acyl-carrier protein] -> Nicotinamide adenine dinucleotide + Decanoyl-ACP (n-C10:0ACP)  (cytosol)
   Genes: g.24411.CDS.781

126. 3-oxoacyl-[acyl-carrier-protein] synthase (n-C12:0) (3OAS120), EC 2.3.1.86
   proton + Malonyl-[acyl-carrier protein] + Decanoyl-ACP (n-C10:0ACP) -> acyl carrier protein + carbon dioxide + 3-Oxododecanoyl-[acyl-carrier protein]  (cytosol)
   Genes: (g.24411.CDS.2234 and g.24411.CDS.2581) or g.24411.CDS.297

127. 3-oxoacyl-[acyl-carrier-protein] reductase (n-C12:0) (3OAR120), EC 1.1.1.100, 2.3.1.-, 2.3.1.85
   proton + Nicotinamide adenine dinucleotide phosphate - reduced + 3-Oxododecanoyl-[acyl-carrier protein] <-> Nicotinamide adenine dinucleotide phosphate + (R)-3-Hydroxydodecanoyl-[acyl-carrier protein]  (cytosol)
   Genes: g.24411.CDS.3616 or g.24411.CDS.2315

128. 3-hydroxyacyl-[acyl-carrier-protein] dehydratase (n-C12:0) (3HAD120), EC 2.3.1.-, 2.3.1.85, 2.3.1.86
   (R)-3-Hydroxydodecanoyl-[acyl-carrier protein] -> Water + trans-Dodec-2-enoyl-[acyl-carrier protein]  (cytosol)
   Genes: g.24411.CDS.664 or g.24411.CDS.664

129. enoyl-[acyl-carrier-protein] reductase (NADH) (n-C12:0) (EAR120x), EC 2.3.1.-
   proton + Nicotinamide adenine dinucleotide - reduced + trans-Dodec-2-enoyl-[acyl-carrier protein] -> Nicotinamide adenine dinucleotide + Dodecanoyl-ACP (n-C12:0ACP)  (cytosol)
   Genes: g.24411.CDS.781

Genes: g.24411.CDS.664, g.24411.CDS.2315, g.24411.CDS.3616, g.24411.CDS.2234, g.24411.CDS.2581, g.24411.CDS.297, g.24411.CDS.781, g.24411.CDS.3335, g.24411.CDS.751